One subsystem of iYL1228 strain model KP9724, a genome-scale metabolic model of Klebsiella pneumoniae strain KP9724: 10 reactions and 9 genes.

- H2O + Two linked disacharide pentapeptide and tripeptide murein units (uncrosslinked, middle of chain) → D-Alanine + Two linked disacharide tetrapeptide and tripeptide murein units (uncrosslinked, middle of chain) in the periplasm. Murein D,D-carboxypeptidase (murein5p3p) (periplasm) (EC 3.4.16.4), encoded by dacC [KPN_00871] or dacB [KPN_03592] or dacA [KPN_00664] or dacD [KPN_02468].
- 2 Undecaprenyl-diphospho-N-acetylmuramoyl-(N-acetylglucosamine)-L-ala-D-glu-meso-2,6-diaminopimeloyl-D-ala-D-ala [cytosol] → 2 H+ [cytosol] + Two linked disacharide pentapeptide murein units (uncrosslinked, middle of chain) [periplasm] + 2 Undecaprenyl diphosphate [cytosol]. Murein polymerizing transglycosylase, encoded by mrcB [KPN_00164] or pbpC [KPN_02849] or mrcA [KPN_03767].
- Two linked disacharide pentapeptide murein units (uncrosslinked, middle of chain) → D-Alanine + Two disacharide linked murein units, pentapeptide crosslinked tetrapeptide (A2pm->D-ala) (middle of chain) in the periplasm. Murein crosslinking transpeptidase 1A:(A2pm->D-ala) (periplasm), encoded by mrcB [KPN_00164] or mrcA [KPN_03767] or ftsI [KPN_00088] or mrdA [KPN_00667].
- H2O + Two disacharide linked murein units, pentapeptide crosslinked tetrapeptide (A2pm->D-ala) (middle of chain) → D-Alanine + Two disacharide linked murein units, tetrapeptide corsslinked tetrapeptide (A2pm->D-ala) (middle of chain) in the periplasm. Murein D,D-carboxypeptidase (murein5px4p) (periplasm) (EC 3.4.16.4), encoded by dacC [KPN_00871] or dacB [KPN_03592] or dacD [KPN_02468] or dacA [KPN_00664].
- Two linked disacharide pentapeptide murein units (uncrosslinked, middle of chain) → D-Alanyl-D-alanine + Two disacharide linked murein units, pentapeptide corsslinked tripeptide (A2pm->A2pm) (middle of chain) in the periplasm. Murein crosslinking transpeptidase 1B:(A2pm->A2pm) (periplasm), encoded by mrcB [KPN_00164] or mrcA [KPN_03767].
- H2O + Two linked disacharide pentapeptide murein units (uncrosslinked, middle of chain) → D-Alanine + Two linked disacharide pentapeptide and tetrapeptide murein units (uncrosslinked, middle of chain) in the periplasm. Murein D,D-carboxypeptidase (murein5p5p) (periplasm) (EC 3.4.16.4), encoded by dacB [KPN_03592] or dacD [KPN_02468] or dacC [KPN_00871] or dacA [KPN_00664].
- H2O + Two linked disacharide pentapeptide and tetrapeptide murein units (uncrosslinked, middle of chain) → D-Alanine + Two linked disacharide tetrapeptide murein units (uncrosslinked, middle of chain) in the periplasm. Murein D,D-carboxypeptidase (murein5p4p) (periplasm) (EC 3.4.16.4), encoded by dacA [KPN_00664] or dacD [KPN_02468] or dacC [KPN_00871] or dacB [KPN_03592].
- Two linked disacharide pentapeptide murein units (uncrosslinked, middle of chain) [periplasm] + Undecaprenyl-diphospho-N-acetylmuramoyl-(N-acetylglucosamine)-L-ala-D-glu-meso-2,6-diaminopimeloyl-D-ala-D-ala [cytosol] → H+ [cytosol] + Three linked disacharide pentapeptide murein units (uncrosslinked, middle of chain) [periplasm] + Undecaprenyl diphosphate [cytosol]. Murein polymerizing transglycosylase 2 (three linked units), encoded by pbpC [KPN_02849] or mrcB [KPN_00164] or mrcA [KPN_03767].
- Three linked disacharide pentapeptide murein units (uncrosslinked, middle of chain) → 2 D-Alanine + Three disacharide linked murein units (pentapeptide crosslinked tetrapeptide (A2pm->D-ala) tetrapeptide corsslinked tetrapeptide (A2pm->D-ala)) (middle of chain) in the periplasm. Murein crosslinking transpeptidase 1A:(A2pm->D-ala) (periplasm), encoded by mrcA [KPN_03767] or mrcB [KPN_00164] or ftsI [KPN_00088] or mrdA [KPN_00667].
- H2O + Three disacharide linked murein units (pentapeptide crosslinked tetrapeptide (A2pm->D-ala) tetrapeptide corsslinked tetrapeptide (A2pm->D-ala)) (middle of chain) → D-Alanine + Three disacharide linked murein units (tetrapeptide crosslinked tetrapeptide (A2pm->D-ala) & tetrapeptide corsslinked tetrapeptide (A2pm->D-ala)) (middle of chain) in the periplasm. Murein D,D-carboxypeptidase (murein5px4px4p) (periplasm) (EC 3.4.16.4), encoded by dacB [KPN_03592] or dacD [KPN_02468] or dacC [KPN_00871] or dacA [KPN_00664].

Subsystem: Murein Biosynthesis